Cardiolipin Biosynthesis CL(8:0/13:0/a-13:0/18:0) (SMP0306968)

Organism: Mus musculus
Category: Metabolite Pathway / Metabolic

Summary
Cardiolipin (CL) is an important component of the inner mitochondrial membrane where it constitutes about 20% of the total lipid composition. It is essential for the optimal function of numerous enzymes that are involved in mitochondrial energy metabolism (Wikipedia). Cardiolipin biosynthesis occurs mainly in the mitochondria, but there also exists an alternative synthesis route for CDP-diacylglycerol that takes place in the endoplasmic reticulum. This second route may supplement this pathway. All membrane-localized enzymes are coloured dark green in the image. First, dihydroxyacetone phosphate (or glycerone phosphate) from glycolysis is used by the cytosolic enzyme glycerol-3-phosphate dehydrogenase [NAD(+)] to synthesize sn-glycerol 3-phosphate. Second, the mitochondrial outer membrane enzyme glycerol-3-phosphate acyltransferase esterifies an acyl-group to the sn-1 position of sn-glycerol 3-phosphate to form 1-acyl-sn-glycerol 3-phosphate (lysophosphatidic acid or LPA). Third, the enzyme 1-acyl-sn-glycerol-3-phosphate acyltransferase converts LPA into phosphatidic acid (PA or 1,2-diacyl-sn-glycerol 3-phosphate) by esterifying an acyl-group to the sn-2 position of the glycerol backbone. PA is then transferred to the inner mitochondrial membrane to continue cardiolipin synthesis. Fourth, magnesium-dependent phosphatidate cytidylyltransferase catalyzes the conversion of PA into CDP-diacylglycerol. Fifth, CDP-diacylglycerol--glycerol-3-phosphate 3-phosphatidyltransferase synthesizes phosphatidylglycerophosphate (PGP). Sixth, phosphatidylglycerophosphatase and protein-tyrosine phosphatase dephosphorylates PGP to form phosphatidylglycerol (PG). Last, cardiolipin synthase catalyzes the synthesis of cardiolipin by transferring a phosphatidyl group from a second CDP-diacylglycerol to PG. It requires a divalent metal cation cofactor.

References
PMID 3027100, PMID 3755721, PMID 3015943, PMID 1721057, PMID 16682971, PMID 16141072